# Cardiolipin Biosynthesis CL(a-13:0/i-13:0/i-18:0/i-22:0) (SMP0045807, PW046713)

Organism: Homo sapiens
Category: Disease

## Description
Cardiolipin (CL) is an important component of the inner mitochondrial membrane where it constitutes about 20% of the total lipid composition. It is essential for the optimal function of numerous enzymes that are involved in mitochondrial energy metabolism. (Wikipedia) Cardiolipin biosynthesis occurs mainly in the mitochondria, but there also exists an alternative synthesis route for CDP-diacylglycerol that takes place in the endoplasmic reticulum. This second route may supplement this pathway. All membrane-localized enzymes are coloured dark green in the image. First, dihydroxyacetone phosphate (or glycerone phosphate) from glycolysis is used by the cytosolic enzyme glycerol-3-phosphate dehydrogenase [NAD(+)] to synthesize sn-glycerol 3-phosphate. Second, the mitochondrial outer membrane enzyme glycerol-3-phosphate acyltransferase esterifies an acyl-group to the sn-1 position of sn-glycerol 3-phosphate to form 1-acyl-sn-glycerol 3-phosphate (lysophosphatidic acid or LPA). Third, the enzyme 1-acyl-sn-glycerol-3-phosphate acyltransferase converts LPA into phosphatidic acid (PA or 1,2-diacyl-sn-glycerol 3-phosphate) by esterifying an acyl-group to the sn-2 position of the glycerol backbone. PA is then transferred to the inner mitochondrial membrane to continue cardiolipin synthesis. Fourth, magnesium-dependent phosphatidate cytidylyltransferase catalyzes the conversion of PA into CDP-diacylglycerol. Fifth, CDP-diacylglycerol--glycerol-3-phosphate 3-phosphatidyltransferase synthesizes phosphatidylglycerophosphate (PGP). Sixth, phosphatidylglycerophosphatase and protein-tyrosine phosphatase dephosphorylates PGP to form phosphatidylglycerol (PG). Last, cardiolipin synthase catalyzes the synthesis of cardiolipin by transferring a phosphatidyl group from a second CDP-diacylglycerol to PG. It requires a divalent metal cation cofactor. Newly synthesized cardiolipins undergo remodeling, a process carried out by the enzyme tafazzin. A mutated tafazzin gene disrupts this post-synthetic remodeling and causes Barth syndrome (BTHS), an X-linked human disease (PMID: 16973164). BTHS patients seem to lack acyl specificity and consequently, many potential cardiolipin species can exist (PMID: 16226238).

## Steps
1. NADH + Dihydroxyacetone phosphate + Hydrogen Ion => NAD + Glycerol 3-phosphate; catalyst: Glycerol-3-phosphate dehydrogenase [NAD(+)], cytoplasmic (GPD1)
2. Anteisotridecanoyl-CoA + Glycerol 3-phosphate => Coenzyme A + LPA(a-13:0/0:0); catalyst: Glycerol-3-phosphate acyltransferase 1, mitochondrial (GPAM)
3. LPA(a-13:0/0:0) + Isotridecanoyl-CoA => Coenzyme A + PA(a-13:0/i-13:0); catalyst: 1-acyl-sn-glycerol-3-phosphate acyltransferase epsilon (AGPAT5)
4. Cytidine triphosphate + PA(a-13:0/i-13:0) => CDP-DG(a-13:0/i-13:0) + Pyrophosphate; catalyst: Phosphatidate cytidylyltransferase 2 (CDS2); EC 2.7.7.41
5. CDP-DG(a-13:0/i-13:0) + Glycerol 3-phosphate => Cytidine monophosphate + PGP(a-13:0/i-13:0); catalyst: CDP-diacylglycerol--glycerol-3-phosphate 3-phosphatidyltransferase, mitochondrial (PGS1); EC 2.7.8.5
6. PGP(a-13:0/i-13:0) + Water => PG(a-13:0/i-13:0) + Phosphate; catalyst: Phosphatidylglycerophosphatase and protein-tyrosine phosphatase 1 (PTPMT1)
7. CDP-DG(i-18:0/i-22:0) + PG(a-13:0/i-13:0) => Cytidine monophosphate + CL(a-13:0/i-13:0/i-18:0/i-22:0); catalyst: Cardiolipin synthase (CRLS1)

## Linked pathways
Glycolysis via Dihydroxyacetone phosphate

## Proteins
Phosphatidate cytidylyltransferase 2 (CDS2, O95674); Cardiolipin synthase (CRLS1, Q9UJA2); CDP-diacylglycerol--glycerol-3-phosphate 3-phosphatidyltransferase, mitochondrial (PGS1, Q32NB8); Glycerol-3-phosphate acyltransferase 1, mitochondrial (GPAM, Q9HCL2); Glycerol-3-phosphate dehydrogenase [NAD(+)], cytoplasmic (GPD1, P21695); Phosphatidylglycerophosphatase and protein-tyrosine phosphatase 1 (PTPMT1, Q8WUK0); 1-acyl-sn-glycerol-3-phosphate acyltransferase epsilon (AGPAT5, Q9NUQ2)

## Metabolites
Anteisotridecanoyl-CoA; CDP-DG(a-13:0/i-13:0); CDP-DG(i-18:0/i-22:0); CL(a-13:0/i-13:0/i-18:0/i-22:0); Coenzyme A; Cytidine monophosphate; Cytidine triphosphate; Dihydroxyacetone phosphate; Glycerol 3-phosphate; Hydrogen Ion; Isotridecanoyl-CoA; LPA(a-13:0/0:0); NAD; NADH; PA(a-13:0/i-13:0); PG(a-13:0/i-13:0); PGP(a-13:0/i-13:0); Phosphate; Pyrophosphate; Water

## References
PMID 16678169, PMID 21173190, PMID 22409430, PMID 18238778, PMID 16460752, PMID 24549054, PMID 7772607, PMID 14702039, PMID 17974005